Arnold2014_fum2_Cold_Loopless_tpt2 (HAHerrmann/FluxSamplingCol0Fum2), a genome-scale metabolic model of Arabidopsis thaliana: subsystems with one or two reactions

- Glucose + ATP => H+, proton + Glucose 6-phosphate + ADP in the cytosol. Hexokinase (EC 2.7.1.1), encoded by HXK2 [AT2G19860]. Closed in the default model.
Subsystem: starch degradation, sucrose degradation

- Fructose 6-phosphate <=> Glucose 6-phosphate in the cytosol. G6P isomerase (EC 5.3.1.9), encoded by 2*(PGI1 [AT4G24620] or AT5G42740).
Subsystem: sucrose synthesis, sucrose degradation, gluconeogenesis

- Glucose 6-phosphate => Glucose 1-phosphate in the cytosol. Phosphoglucomutase (EC 5.4.2.2), encoded by PGM3 [AT1G23190] or PGM2 [AT1G70730] or PGM [AT5G51820]. Closed in the default model.
Subsystem: sucrose synthesis, sucrose degradation

- H+, proton + Uridine triphosphate + Glucose 1-phosphate => Diphosphate, Pyrophosphate + UDP-Glucose in the cytosol. UDPG pyrophosphorylase (EC 2.7.7.9), encoded by UGP2 [AT5G17310] or UGP1 [AT3G03250]. Closed in the default model.
Subsystem: sucrose synthesis, sucrose degradation, pyrophosphate recycling

- UDP-Glucose + Glucose 6-phosphate => Uridine diphosphate + Trehalose 6-phosphate in the cytosol. UDPG:G6P glucosyltransferase (EC 2.4.1.15), encoded by TPS10 [AT1G60140] or TPS11 [AT2G18700] or TPS1 [AT1G78580] or TPS2 [AT1G16980] or TPS3 [AT1G17000] or TPS7 [AT1G06410]. Closed in the default model.
- H2O, water + Trehalose 6-phosphate => Orthophosphate + Trehalose in the cytosol. Tre phosphatase (EC 3.1.3.12), encoded by TPPC [AT1G22210] or TPPD [AT1G35910] or TPPE [AT2G22190] or TPPF [AT4G12430] or TPPG [AT4G22590] or TPPH [AT4G39770] or TPPJ [AT5G65140]. Closed in the default model.
Subsystem: trehalose synthesis

- NAD+ + Dihydrolipoamide => H+, proton + NADH + Lipoamide in the mitochondrion. DHL dehydrogenase (EC 1.8.1.4), encoded by 2*(mtLPD1 [AT1G48030] or mtLPD2 [AT3G17240]). Closed in the default model.
Subsystem: pyruvate decarboxylation, tricarboxylic acid cycle

- Ubiquinone + Succinate => Ubiquinol + Fumarate in the mitochondrion. SCA dehydrogenase (Q) (EC 1.3.5.1), encoded by (SDH1-1 [AT5G66760] or SDH1-2 [AT2G18450]) and (SDH2-1 [AT3G27380] or SDH2-2 [AT5G40650] or SDH2-3 [AT5G65165]) and (SDH3-1 [AT5G09600] or SDH3-2 [AT4G32210]) and SDH4 [AT2G46505] and SDH5 [AT1G47420] and SDH6 [AT1G08480] and (SDH7 [AT3G47833] or SDH7 [AT5G62575]) and SDH8 [AT2G46390].
Subsystem: tricarboxylic acid cycle, oxidative phosphorylation

- Glutamate + Glyoxylate => alpha-Ketoglutarate, 2-Oxoglutarate + Glycine in the peroxisome. Glu:GLX aminotransferase (EC 2.6.1.4), encoded by GGT1 [AT1G23310] or AOAT2 [AT1G70580]. Closed in the default model.
- Serine + Glyoxylate => Glycine + Hydroxypyruvate in the peroxisome. Ser:GLX aminotransferase (EC 2.6.1.45), encoded by 2*(AGT [AT2G13360]). Closed in the default model.
Subsystem: photorespiration, glycine synthesis

- ATP + Ribose 5-phosphate => H+, proton + 5-Phosphoribosyl 1-pyrophosphate + Adenosine 5-phosphate in the chloroplast. R5P diphosphokinase (EC 2.7.6.1), encoded by AT2G35390 or PRS2 [AT1G32380] or PRS3 [AT1G10700] or AT2G44530.
Subsystem: PRPP synthesis

- CoA + Citrate + ATP => Acetyl-Coenzyme A + Oxaloacetate + Orthophosphate + ADP in the cytosol. ATP-Cit lyase (EC 2.3.3.8), encoded by 4*(ACLA-1 [AT1G10670] or ACLA-2 [AT1G60810] or ACLA-3 [AT1G09430]) and 4*(ACLB-1 [AT3G06650] orAT5G49460).
- Acetate + CoA + ATP => Adenosine 5-phosphate + H+, proton + Diphosphate, Pyrophosphate + Acetyl-Coenzyme A in the chloroplast. A-CoA synthetase (EC 6.2.1.1), encoded by ACS [AT5G36880].
Subsystem: actyl-coenzyme A synthesis

- Bicarbonate + Acetyl-Coenzyme A + ATP => ADP + H+, proton + Orthophosphate + Malonyl-Coenzyme A in the chloroplast. A-CoA carboxylase (EC 6.4.1.2), encoded by (CAC1 [AT5G16390] or BCCP2 [AT5G15530]) and CAC2 [AT5G35360] and 2*(CAC3 [AT2G38040]) and 2*(accD [ATCG00500]).
- Malonyl-Coenzyme A + Acyl-carrier protein => CoA + Malonyl-acyl-carrier-protein in the chloroplast. M-CoA:ACP malonyltransferase (EC 2.3.1.39), encoded by EMB3147 [AT2G30200].
Subsystem: fatty acid synthesis

- Oxidized thioredoxin + NADPH => NADP+ + Reduced thioredoxin in the cytosol. Thioredoxin reductase (EC 1.8.1.9), encoded by 2*(NTRB [AT4G35460] or NTRA [AT2G17420] or NTRC [AT2G41680]). Closed in the default model.
Subsystem: TRX recycling

- CO2, carbon dioxide + H2O, water => H+, proton + Bicarbonate in the cytosol. HCO3 dehydratase (EC 4.2.1.1), encoded by (ACA5 [AT1G08065] or ACA3 [AT5G04180] or ACA4 [AT4G20990] or ACA6 [AT4G21000] or ACA2 [AT2G28210] or ACA1 [AT3G52720]) or 8*(BCA3 [AT1G23730] or CA2 [AT5G14740]).
- H2O, water + CO2, carbon dioxide => H+, proton + Bicarbonate in the chloroplast. HCO3 dehydratase (EC 4.2.1.1), encoded by (ACA4 [AT4G20990] or ACA7 [AT1G08080] or ACA1 [AT3G52720]) or 8*(BCA3 [AT1G23730] or BCA4 [AT1G70410] or BCA6 [AT1G58180] or CA1 [AT3G01500] or CA2 [AT5G14740] or BCA5 [AT4G33580]).
Subsystem: carbon fixation

- Bicarbonate + H2O, water + Glutamine + 2 ATP => 2 ADP + Carbamoyl phosphate + 3 H+, proton + Glutamate + Orthophosphate in the chloroplast. CBP synthase (EC 6.3.5.5), encoded by CARA [AT3G27740] and CARB [AT1G29900]. Closed in the default model.
Subsystem: arginine synthesis, UMP synthesis

- Malate => H2O, water + Fumarate in the cytosol. Fum hydratase (EC 4.2.1.2), encoded by FUM2 [AT5G50950]. Closed in the default model.
Subsystem: arginine synthesis, IMP synthesis, AMP synthesis

- H2O, water + Glutamine + ATP + Aspartate => H+, proton + Adenosine 5-phosphate + Diphosphate, Pyrophosphate + Asparagine + Glutamate in the cytosol. Asn synthase (EC 6.3.5.4), encoded by ASN2 [AT5G65010] or ASN3 [AT5G10240] or ASN1 [AT3G47340]. Closed in the default model.
Subsystem: asparagine synthesis, lysine synthesis, methionine synthesis

- H+, proton + Pyruvate + ThPP, Thiamine pyrophosphate => 2-(alpha-Hydroxyethyl)thiamine diphosphate + CO2, carbon dioxide in the chloroplast. AL synthase (EC 2.2.1.6, 1.2.4.1), encoded by 2*(CSR1 [AT3G48560]). Closed in the default model.
Subsystem: isoleucine synthesis, leucine synthesis, valine synthesis

- ATP + Aspartate => Aspartyl-4-phosphate + ADP in the chloroplast. Asp kinase (EC 2.7.2.4), encoded by 4*(AK-HSDH II [AT4G19710] or AK-HSDH I [AT1G31230] or AK-LYS1 [AT5G13280] or AK3 [AT3G02020] or CARAB-AK-LYS [AT5G14060]). Closed in the default model.
Subsystem: lysine synthesis, methionine synthesis, threonine synthesis

- 5,10-Methylenetetrahydrofolate + NADH => 5-Methyltetrahydrofolate + NAD+ in the cytosol. 5M-THF oxidoreductase (EC 1.5.1.20), encoded by 2*(MTHFR2 [AT2G44160] or MTHFR1 [AT3G59970]). Closed in the default model.
- Glycine + H2O, water + 5,10-Methylenetetrahydrofolate <=> Serine + 5,6,7,8-Tetrahydrofolate in the cytosol. Gly hydroxymethyltransferase (EC 2.1.2.1), encoded by 4*(SHM4 [AT4G13930] or EDA36 [AT4G13890] or SHM6 [AT1G22020] or SHM7 [AT1G36370] or SHM1 [AT4G37930] or SHM2 [AT5G26780]).
Subsystem: methionine synthesis, THF recycling

- Chorismate => Prephenate in the chloroplast. CHR mutase (EC 5.4.99.5), encoded by CM1 [AT3G29200] or CM2 [AT5G10870] or CM3 [AT1G69370]. Closed in the default model.
- Glutamate + Prephenate => alpha-Ketoglutarate, 2-Oxoglutarate + Arogenate in the chloroplast. Glu:PRE aminotransferase (EC 2.6.1.79), encoded by AAT [AT2G22250]. Closed in the default model.
Subsystem: phenylalanine synthesis, tyrosine synthesis

- Arogenate + H+, proton => H2O, water + Phenylalanine + CO2, carbon dioxide in the chloroplast. AGN dehydratase (EC 4.2.1.91), encoded by ADT6 [AT1G08250] or ADT2 [AT3G07630] or ADT1 [AT1G11790] or PD1 [AT2G27820] or ADT4 [AT3G44720] or ADT5 [AT5G22630]. Closed in the default model.
Subsystem: phenylalanine synthesis

- Serine => Ammonia + Pyruvate in the cytosol. Ser racemase (EC 4.3.1.18), encoded by SR [AT4G11640]. Closed in the default model.
Subsystem: serine racemization

- H2O, water + O-Phosphohomoserine => Threonine + Orthophosphate in the chloroplast. Threonine synthase (EC 4.2.3.1), encoded by 2*(MTO2 [AT4G29840] or AT1G72810). Closed in the default model.
Subsystem: threonine synthesis

- Arogenate + NADP+ => NADPH + CO2, carbon dioxide + Tyrosine in the chloroplast. AGN dehydrogenase (EC 1.3.1.78), encoded by AT1G15710. Closed in the default model.
Subsystem: tyrosine synthesis

- Glutamate + 3-Methyl-2-oxobutanoate => alpha-Ketoglutarate, 2-Oxoglutarate + Valine in the chloroplast. B.-chain-aa transaminase (EC 2.6.1.42), encoded by BCAT3 [AT3G49680] or BCAT-2 [AT1G10070] or ATBCAT-5 [AT5G65780]. Closed in the default model.
Subsystem: valine synthesis

- Guanosine triphosphate + Inosine 5-phosphate + Aspartate => Orthophosphate + N6-(1,2-Dicarboxyethyl)-AMP + Guanosine diphosphate + H+, proton in the chloroplast. Adenylo-SCA synthase (EC 6.3.4.4), encoded by 2*(ADSS [AT3G57610]). Closed in the default model.
- N6-(1,2-Dicarboxyethyl)-AMP => Adenosine 5-phosphate + Fumarate in the chloroplast. Adenylo-SCA lyase (EC 4.3.2.2), encoded by AT4G18440 or AT1G36280.
Subsystem: AMP synthesis

- H2O, water + Uridine triphosphate + Glutamine + ATP => 2 H+, proton + ADP + Glutamate + Cytidine triphosphate + Orthophosphate in the cytosol. CTP synthase (EC 6.3.4.2), encoded by emb2742 [AT3G12670] or AT4G02120 or AT4G20320 or AT2G34890 or AT1G30820. Closed in the default model.
Subsystem: CTP synthesis